A KEGG organism pathway
Organism: Scomber scombrus (Atlantic mackerel) (Eukaryotes > Animals > Fishes > other Teleostei) (part 5 of 13)
Genes are placed on KEGG's reference pathway by orthology. The organism may not use every step.

Reaction sequence 66:
3. (Gal)2 (GlcA)2 (GlcNAc)1 (Xyl)1 (Ser)1 <=> (Gal)2 (GlcA)2 (GlcNAc)2 (Xyl)1 (Ser)1. UDP-N-acetyl-D-glucosamine + G00163 <=> UDP + G00164 (R05936, EC 2.4.1.224). Catalysed by alpha-1,4-N-acetylglucosaminyltransferase EXTL3: extl3.

Reaction sequence 67:
1. L-Arginine <=> Guanidinoacetate. L-Arginine + Glycine <=> L-Ornithine + Guanidinoacetate (R00565, EC 2.1.4.1). Catalysed by glycine amidinotransferase: gatm (133978070).
2. Guanidinoacetate <=> Creatine. S-Adenosyl-L-methionine + Guanidinoacetate <=> S-Adenosyl-L-homocysteine + Creatine (R01883, EC 2.1.1.2). Catalysed by guanidinoacetate N-methyltransferase: gamt (133984576).
3. Creatine <=> Phosphocreatine. ATP + Creatine <=> ADP + Phosphocreatine (R01881, EC 2.7.3.2). Catalysed by creatine kinase: 133978507, ckmt1 (133981428), ckmt2a (133995156), 133997180, ckba (134000617); creatine kinase M-type: ckmb (133980902), zgc:172076 (133987459), ckma (133994603).
4. Phosphocreatine <=> Creatinine. Phosphocreatine <=> Creatinine + Orthophosphate (R07420). Non-enzymatic.

Reaction sequence 68:
1. L-Glutamate <=> L-Glutamyl 5-phosphate. ATP + L-Glutamate <=> ADP + L-Glutamyl 5-phosphate (R00239, EC 2.7.2.11). Catalysed by delta-1-pyrroline-5-carboxylate synthetase: 133992345, aldh18a1 (134003460).
2. L-Glutamyl 5-phosphate <=> L-Glutamate 5-semialdehyde. L-Glutamate 5-semialdehyde + Orthophosphate + NADP+ <=> L-Glutamyl 5-phosphate + NADPH + H+ (R03313, EC 1.2.1.41). Catalysed by delta-1-pyrroline-5-carboxylate synthetase: 133992345, aldh18a1.
3. L-Glutamate 5-semialdehyde <=> (S)-1-Pyrroline-5-carboxylate. L-Glutamate 5-semialdehyde <=> (S)-1-Pyrroline-5-carboxylate + H2O (R03314). Non-enzymatic.
4. (S)-1-Pyrroline-5-carboxylate <=> L-Proline. Reaction R01251 (pycr3, pycr1b, pycr1a), as in step 3 of reaction sequence 60.

Reaction sequence 69:
1. Triacylglycerol <=> 1,2-Diacyl-sn-glycerol. Triacylglycerol + H2O <=> 1,2-Diacyl-sn-glycerol + Fatty acid (R02250, EC 3.1.1.3). Catalysed by bile salt-stimulated lipase: 133978754, 133995274, 133995282, 133995289; patatin-like phospholipase domain-containing protein 3: pnpla3 (134004380); pancreatic lipase-related protein 1: 133992036; patatin-like phospholipase domain-containing protein 2: pnpla2 (133981388), 133981937, 133981979, pnpla1 (133987657); hepatic triacylglycerol lipase: lipca (133983392); endothelial lipase: lipg (133979757).
2. 1,2-Diacyl-sn-glycerol <=> 1-Acylglycerol. 1,2-Diacyl-sn-glycerol + H2O <=> 1-Acylglycerol + Fatty acid (R02687, EC 3.1.1.3). Catalysed by bile salt-stimulated lipase: 133978754, 133995274, 133995282, 133995289; patatin-like phospholipase domain-containing protein 3: pnpla3; pancreatic lipase-related protein 1: 133992036; patatin-like phospholipase domain-containing protein 2: pnpla2, 133981937, 133981979, pnpla1; hepatic triacylglycerol lipase: lipca; endothelial lipase: lipg.
3. 1-Acylglycerol <=> Glycerol. 1-Acylglycerol + H2O <=> Glycerol + Fatty acid (R01351, EC 3.1.1.23). Catalysed by acylglycerol lipase: mgll (133988087); abhydrolase domain-containing protein 16A: abhd16a (133982922).

Reaction sequence 70:
1. Propanoyl-CoA <=> (S)-Methylmalonyl-CoA. ATP + Propanoyl-CoA + HCO3- <=> ADP + Orthophosphate + (S)-Methylmalonyl-CoA (R01859, EC 6.4.1.3). Catalysed by propionyl-CoA carboxylase alpha subunit: pcca (133992053); propionyl-CoA carboxylase beta subunit: pccb (134000372).
2. (S)-Methylmalonyl-CoA <=> (R)-Methylmalonyl-CoA. (R)-Methylmalonyl-CoA <=> (S)-Methylmalonyl-CoA (R02765, EC 5.1.99.1). Catalysed by methylmalonyl-CoA/ethylmalonyl-CoA epimerase: mcee (133977797).
3. (R)-Methylmalonyl-CoA <=> Succinyl-CoA (R00833, EC 5.4.99.2). Catalysed by methylmalonyl-CoA mutase: mmut (133997674).

Reaction sequence 71:
1. alpha-D-Glucose <=> alpha-D-Glucose 6-phosphate. Reaction R01786 (hk2, hk1, 133982754, 133994104, 133998318, gck), as in step 1 of reaction sequence 7.
2. alpha-D-Glucose 6-phosphate <=> D-Glucose 1-phosphate. D-Glucose 1-phosphate <=> alpha-D-Glucose 6-phosphate (R00959, EC 5.4.2.2). Catalysed by phosphoglucomutase: pgm1 (133984413), 133990386; phosphoglucomutase / phosphopentomutase: pgm2 (133996006).
3. D-Glucose 1-phosphate <=> UDP-glucose. UTP + D-Glucose 1-phosphate <=> Diphosphate + UDP-glucose (R00289, EC 2.7.7.9). Catalysed by UTP--glucose-1-phosphate uridylyltransferase: ugp2b (133991792), 133999840.

Reaction sequence 72:
1. Choline <=> Betaine aldehyde. Choline + Acceptor <=> Betaine aldehyde + Reduced acceptor (R01025, EC 1.1.99.1). Catalysed by choline dehydrogenase: chdh (133988029).
2. Betaine aldehyde <=> Betaine. Betaine aldehyde + NAD+ + H2O <=> Betaine + NADH + 2 H+ (R02565, EC 1.2.1.8). Catalysed by aldehyde dehydrogenase family 7 member A1: aldh7a1. Alternatively: Betaine aldehyde + NADP+ + H2O <=> Betaine + NADPH + 2 H+ (R02566, EC 1.2.1.8). Catalysed by aldehyde dehydrogenase family 7 member A1: aldh7a1.

Reaction sequence 73:
1. Lactosylceramide <=> GM3. CMP-N-acetylneuraminate + Lactosylceramide <=> CMP + GM3 (R05937, EC 2.4.3.9). Catalysed by lactosylceramide alpha-2,3-sialyltransferase (sialyltransferase 9): st3gal5 (133985851).
2. GM3 <=> GD3. CMP-N-acetylneuraminate + GM3 <=> CMP + GD3 (R05940, EC 2.4.3.8). Catalysed by alpha-N-acetylneuraminate alpha-2,8-sialyltransferase (sialyltransferase 8A): st8sia1 (134004609).
3. GD3 <=> GT3. CMP-N-acetylneuraminate + GD3 <=> CMP + GT3 (R05947, EC 2.4.3.8). Catalysed by alpha-N-acetyl-neuraminate alpha-2,8-sialyltransferase (sialyltransferase 8E): st8sia5 (133995365); alpha-N-acetylneuraminate alpha-2,8-sialyltransferase (sialyltransferase 8A): st8sia1.

Reaction sequence 74:
1. Choline <=> Choline phosphate. ATP + Choline <=> ADP + Choline phosphate (R01021, EC 2.7.1.32). Catalysed by choline/ethanolamine kinase: chka (133981382), chkb (133982090).
2. Choline phosphate <=> CDP-choline. CTP + Choline phosphate <=> Diphosphate + CDP-choline (R01890, EC 2.7.7.15). Catalysed by choline-phosphate cytidylyltransferase: pcyt1aa (133991010), pcyt1bb (133994561), pcyt1ba (134002004).
3. CDP-choline <=> Phosphatidylcholine. CDP-choline + 1,2-Diacyl-sn-glycerol <=> CMP + Phosphatidylcholine (R01321, EC 2.7.8.2). Catalysed by diacylglycerol cholinephosphotransferase: chpt1 (134004433); choline/ethanolamine phosphotransferase: cept1b (133977668).

Reaction sequence 75:
1. Phosphatidylethanolamine <=> Phosphatidyl-N-methylethanolamine. S-Adenosyl-L-methionine + Phosphatidylethanolamine <=> S-Adenosyl-L-homocysteine + Phosphatidyl-N-methylethanolamine (R02056, EC 2.1.1.17). Catalysed by phosphatidylethanolamine/phosphatidyl-N-methylethanolamine N-methyltransferase: pemt (134003549).
2. Phosphatidyl-N-methylethanolamine <=> Phosphatidyl-N-dimethylethanolamine. S-Adenosyl-L-methionine + Phosphatidyl-N-methylethanolamine <=> S-Adenosyl-L-homocysteine + Phosphatidyl-N-dimethylethanolamine (R03424, EC 2.1.1.71). Catalysed by phosphatidylethanolamine/phosphatidyl-N-methylethanolamine N-methyltransferase: pemt.
3. Phosphatidyl-N-dimethylethanolamine <=> Phosphatidylcholine. S-Adenosyl-L-methionine + Phosphatidyl-N-dimethylethanolamine <=> S-Adenosyl-L-homocysteine + Phosphatidylcholine (R01320, EC 2.1.1.71). Catalysed by phosphatidylethanolamine/phosphatidyl-N-methylethanolamine N-methyltransferase: pemt.

Reaction sequence 76:
1. Ethanolamine <=> Ethanolamine phosphate. ATP + Ethanolamine <=> ADP + Ethanolamine phosphate (R01468, EC 2.7.1.82). Catalysed by ethanolamine kinase: etnk2 (133977649), zgc:113516 (133982576), etnk1 (134004762); choline/ethanolamine kinase: chka, chkb.
2. Ethanolamine phosphate <=> CDP-ethanolamine. CTP + Ethanolamine phosphate <=> Diphosphate + CDP-ethanolamine (R02038, EC 2.7.7.14). Catalysed by ethanolamine-phosphate cytidylyltransferase: pcyt2 (133987675), 133999768.
3. CDP-ethanolamine <=> Phosphatidylethanolamine. CDP-ethanolamine + 1,2-Diacyl-sn-glycerol <=> CMP + Phosphatidylethanolamine (R02057, EC 2.7.8.1). Catalysed by ethanolaminephosphotransferase: selenoi (133997882); choline/ethanolamine phosphotransferase: cept1b.

Reaction sequence 77 (genes listed for only part of it):
1. D-Glucose 1-phosphate <=> UDP-glucose. Reaction R00289 (ugp2b, 133999840), as in step 3 of reaction sequence 71.
2. UDP-glucose <=> Amylose. UDP-glucose + Amylose <=> UDP + Amylose (R00292, EC 2.4.1.11). Catalysed by glycogen synthase: gys1 (133999138), gys2 (134004189); glycogenin: gyg2 (133976445), 134000412, gyg1b (134001920).
3. From the substrate of step 1: D-Glucose 1-phosphate <=> ADP-glucose. Reaction R00948. No gene is listed for this step.
4. ADP-glucose <=> Amylose. Reaction R02421. No gene is listed for this step.
5. Amylose <=> Starch (R02110, EC 2.4.1.18). Catalysed by 1,4-alpha-glucan branching enzyme: gbe1b (133980804).

Reaction sequence 78:
1. Octanoyl-[acp] <=> [Glycine cleavage system H]-N6-octanoyl-L-lysine. Octanoyl-[acp] + Glycine cleavage system H <=> [Glycine cleavage system H]-N6-octanoyl-L-lysine + Acyl-carrier protein (R12428, EC 2.3.1.181). Catalysed by lipoyl(octanoyl) transferase 2: lipt2 (133980747).
2. [Glycine cleavage system H]-N6-octanoyl-L-lysine <=> Dihydrolipoylprotein. [Glycine cleavage system H]-N6-octanoyl-L-lysine + [Fe-S] cluster scaffold protein carrying a [4Fe-4S]2+ cluster + 2 S-Adenosyl-L-methionine + 2 Reduced [2Fe-2S] ferredoxin + 8 H+ <=> Dihydrolipoylprotein + [Fe-S] cluster scaffold protein + 2 Hydrogen sulfide + 4 Fe2+ + 2 L-Methionine + 2 5'-Deoxyadenosine + 2 Oxidized [2Fe-2S] ferredoxin (R12424, EC 2.8.1.8). Catalysed by lipoyl synthase: lias (133991141).
3. Dihydrolipoylprotein <=> Enzyme N6-(dihydrolipoyl)lysine. Dihydrolipoylprotein + Lipoyl-carrier protein E2 <=> Glycine cleavage system H + Enzyme N6-(dihydrolipoyl)lysine (R12432, EC 2.3.1.204). Catalysed by lipoyltransferase 1: lipt1 (133976381).

Reaction sequence 79:
1. Betaine <=> N,N-Dimethylglycine. Betaine + L-Homocysteine <=> N,N-Dimethylglycine + L-Methionine (R02821, EC 2.1.1.5). Catalysed by betaine-homocysteine S-methyltransferase: 133978839, 133978840, 133979669, 133979671, bhmt (133995006).
2. N,N-Dimethylglycine <=> Sarcosine. N,N-Dimethylglycine + Tetrahydrofolate + Electron-transferring flavoprotein <=> Sarcosine + 5,10-Methylenetetrahydrofolate + Reduced electron-transferring flavoprotein (R01565, EC 1.5.8.4). Catalysed by dimethylglycine dehydrogenase: dmgdh (133995797).
3. Sarcosine <=> Glycine. Sarcosine + Tetrahydrofolate + Electron-transferring flavoprotein <=> Glycine + 5,10-Methylenetetrahydrofolate + Reduced electron-transferring flavoprotein (R00611, EC 1.5.8.3). Catalysed by sarcosine dehydrogenase: sardh (133995298).

Reaction sequence 80:
1. D-Mannose <=> D-Mannose 6-phosphate. ATP + D-Mannose <=> ADP + D-Mannose 6-phosphate (R01326, EC 2.7.1.1). Catalysed by hexokinase: hk2, hk1, 133982754, 133994104, 133998318.
2. D-Mannose 6-phosphate <=> D-Mannose 1-phosphate (R01818, EC 5.4.2.8). Catalysed by phosphomannomutase: pmm2 (133988338), pmm1 (133999642).
3. D-Mannose 1-phosphate <=> GDP-mannose. GTP + D-Mannose 1-phosphate <=> Diphosphate + GDP-mannose (R00885, EC 2.7.7.13). Catalysed by mannose-1-phosphate guanylyltransferase: gmppb (133978199), gmppaa (133993201).

Reaction sequence 81 (genes listed for only part of it):
1. Putrescine <=> N-Acetylputrescine. Reaction R01156. No gene is listed for this step.
2. N-Acetylputrescine <=> N4-Acetylaminobutanal. N-Acetylputrescine + H2O + Oxygen <=> N4-Acetylaminobutanal + Ammonia + Hydrogen peroxide (R04025, EC 1.4.3.4). Catalysed by monoamine oxidase: maoa (133992742), si:ch211-127i16.2 (133995780).
3. N4-Acetylaminobutanal <=> 4-Acetamidobutanoate. N4-Acetylaminobutanal + NAD+ + H2O <=> 4-Acetamidobutanoate + NADH + H+ (R05050, EC 1.2.1.3). Catalysed by aldehyde dehydrogenase (NAD+): 133980394, 133980396, 133982847, aldh3a2b (133993693), aldh16a1 (134000097); aldehyde dehydrogenase family 9 member A1: aldh9a1a.1 (133984320), aldh9a1b (133990261); aldehyde dehydrogenase family 7 member A1: aldh7a1.
4. 4-Acetamidobutanoate <=> 4-Aminobutanoate. Reaction R01987. No gene is listed for this step.

Reaction sequence 82:
1. N-Acylsphingosine <=> Glucosylceramide. UDP-glucose + N-Acylsphingosine <=> UDP + Glucosylceramide (R01497, EC 2.4.1.80). Catalysed by ceramide glucosyltransferase: ugcg (133995063).
2. Glucosylceramide <=> Lactosylceramide. Glucosylceramide + UDP-alpha-D-galactose <=> Lactosylceramide + UDP (R03354, EC 2.4.1.274). Catalysed by beta-1,4-galactosyltransferase 6: b4galt6 (133984890); beta-1,4-galactosyltransferase 5: b4galt5 (133987196).

Reaction sequence 83:
1. L-Glutamate <=> gamma-L-Glutamyl-L-cysteine. ATP + L-Glutamate + L-Cysteine <=> ADP + Orthophosphate + gamma-L-Glutamyl-L-cysteine (R00894, EC 6.3.2.2). Catalysed by glutamate---cysteine ligase catalytic subunit: gclc (133991675); glutamate---cysteine ligase regulatory subunit: gclm (133984637).
2. gamma-L-Glutamyl-L-cysteine <=> Glutathione. ATP + gamma-L-Glutamyl-L-cysteine + Glycine <=> ADP + Orthophosphate + Glutathione (R00497, EC 6.3.2.3). Catalysed by glutathione synthase: gss (133987632), 133988137.

Reaction sequence 84:
1. 7-Dehydrocholesterol <=> Vitamin D3. 7-Dehydrocholesterol + hn <=> Vitamin D3 (R03311). Non-enzymatic.
2. Vitamin D3 <=> Calcidiol. Calcidiol + [Oxidized NADPH---hemoprotein reductase] + H2O <=> Vitamin D3 + [Reduced NADPH---hemoprotein reductase] + Oxygen (R03611, EC 1.14.14.24). Catalysed by vitamin D 25-hydroxylase: cyp2r1 (133983984).
3. Calcidiol <=> Calcitriol. Calcidiol + 2 Reduced adrenal ferredoxin + 2 H+ + Oxygen <=> Calcitriol + Oxidized adrenal ferredoxin + H2O (R03610, EC 1.14.15.18). Catalysed by calcidiol 1-monooxygenase (25-hydroxyvitamin D3 1alpha-hydroxylase): cyp27b1 (134005454).

Reaction sequence 85:
1. Sphingosine <=> Sphingosine 1-phosphate. Sphingosine + ATP <=> Sphingosine 1-phosphate + ADP (R01926, EC 2.7.1.91). Catalysed by sphingosine kinase: sphk2 (133982902), 133989144, 133999888.
2. Sphingosine 1-phosphate <=> Ethanolamine phosphate. Sphingosine 1-phosphate <=> Ethanolamine phosphate + Hexadecenal (R06516, EC 4.1.2.27). Catalysed by sphinganine-1-phosphate aldolase: sgpl1 (133991519).

Reaction sequence 86:
1. Lactosylceramide <=> Lc3Cer. UDP-N-acetyl-D-glucosamine + Lactosylceramide <=> UDP + Lc3Cer (R05971, EC 2.4.1.206). Catalysed by beta-1,3-N-acetylglucosaminyltransferase 5: 133984300, b3gnt5b (133990716).
2. Lc3Cer <=> Lc4Cer. UDP-D-galactose + Lc3Cer <=> UDP + Lc4Cer (R06006, EC 2.4.1.86). Catalysed by beta-1,3-galactosyltransferase 1: 133976516, b3galt1b (133992748); beta-1,3-galactosyltransferase 2: 133978723, b3galt8 (133978783), b3galt2 (133984882), 133985643, 133985644, 133990442, 133999015.

Reaction sequence 87:
1. Starch <=> D-Glucose 1-phosphate. Starch + Orthophosphate <=> Amylose + D-Glucose 1-phosphate (R02111, EC 2.4.1.1). Catalysed by glycogen phosphorylase: pygma (133993894), pygl (134000705), 134005740; glycogen debranching enzyme: 133990257, 134002597.
2. D-Glucose 1-phosphate <=> D-Glucose 6-phosphate (R08639, EC 5.4.2.2). Catalysed by phosphoglucomutase: pgm1, 133990386.

Reaction sequence 88:
1. GDP-mannose <=> GDP-4-dehydro-6-deoxy-D-mannose. GDP-mannose <=> GDP-4-dehydro-6-deoxy-D-mannose + H2O (R00888, EC 4.2.1.47). Catalysed by GDPmannose 4,6-dehydratase: gmds (133984932).
2. GDP-4-dehydro-6-deoxy-D-mannose <=> GDP-L-fucose. GDP-L-fucose + NADP+ <=> GDP-4-dehydro-6-deoxy-D-mannose + NADPH + H+ (R05692, EC 1.1.1.271). Catalysed by GDP-L-fucose synthase: 133984631.

Reaction sequence 89 (genes listed for only part of it):
1. C22970 <=> C22971. C22970 + H2O <=> C22971 + Hexadecanoic acid (R13398, EC 3.-.-.-). Catalysed by GPI inositol-deacylase: pgap1 (133993010).
2. C22971 <=> C22963. Reaction R13399. No gene is listed for this step.
3. C22963 <=> C22964. C22963 + H2O <=> C22964 + Unsaturated fatty acid (R13394, EC 3.1.1.-). Catalysed by post-GPI attachment to proteins factor 3: pgap3 (134003901).
4. C22964 <=> C22965. Reaction R13396. No gene is listed for this step.

Reaction sequence 90:
1. L-Fucose <=> L-Fucose 1-phosphate. ATP + L-Fucose <=> ADP + L-Fucose 1-phosphate (R03161, EC 2.7.1.52). Catalysed by fucokinase: 133981764.
2. L-Fucose 1-phosphate <=> GDP-L-fucose. GTP + L-Fucose 1-phosphate <=> Diphosphate + GDP-L-fucose (R01951, EC 2.7.7.30). Catalysed by fucose-1-phosphate guanylyltransferase: fpgt (133984447).

Reaction sequence 91 (genes listed for only part of it):
1. Cholesterol <=> 7alpha-Hydroxycholesterol. Cholesterol + Oxygen + [Reduced NADPH---hemoprotein reductase] <=> 7alpha-Hydroxycholesterol + [Oxidized NADPH---hemoprotein reductase] + H2O (R01463, EC 1.14.14.23). Catalysed by cholesterol 7alpha-monooxygenase: cyp7a1 (133990518).
2. 7alpha-Hydroxycholesterol <=> 7alpha-Hydroxycholest-4-en-3-one. 7alpha-Hydroxycholesterol + NAD+ <=> 7alpha-Hydroxycholest-4-en-3-one + NADH + H+ (R04263, EC 1.1.1.181). Catalysed by cholest-5-ene-3beta,7alpha-diol 3beta-dehydrogenase: hsd3b7 (133998975).
3. 7alpha-Hydroxycholest-4-en-3-one <=> 4-Cholesten-7alpha,12alpha-diol-3-one. 7alpha-Hydroxycholest-4-en-3-one + [Reduced NADPH---hemoprotein reductase] + Oxygen <=> 4-Cholesten-7alpha,12alpha-diol-3-one + [Oxidized NADPH---hemoprotein reductase] + H2O (R04826, EC 1.14.14.139). Catalysed by sterol 12-alpha-hydroxylase: 133990525.
4. 4-Cholesten-7alpha,12alpha-diol-3-one <=> 7alpha,12alpha-Dihydroxy-5beta-cholestan-3-one. 7alpha,12alpha-Dihydroxy-5beta-cholestan-3-one + NADP+ <=> 4-Cholesten-7alpha,12alpha-diol-3-one + NADPH + H+ (R04823, EC 1.3.1.3). Catalysed by 3-oxo-5-beta-steroid 4-dehydrogenase: 133981697, 134004407.
5. 7alpha,12alpha-Dihydroxy-5beta-cholestan-3-one <=> 3alpha,7alpha,12alpha-Trihydroxy-5beta-cholestane. Reaction R04824 or R04825. No gene is listed for this step.
6. 3alpha,7alpha,12alpha-Trihydroxy-5beta-cholestane <=> 3alpha,7alpha,12alpha,26-Tetrahydroxy-5beta-cholestane. 3alpha,7alpha,12alpha-Trihydroxy-5beta-cholestane + Oxygen + 2 H+ + 2 Reduced adrenal ferredoxin <=> 3alpha,7alpha,12alpha,26-Tetrahydroxy-5beta-cholestane + H2O + 2 Oxidized adrenal ferredoxin (R04807, EC 1.14.15.15). Catalysed by cholestanetriol 26-monooxygenase: 133976298, 133992792, 133993410.
7. 3alpha,7alpha,12alpha,26-Tetrahydroxy-5beta-cholestane <=> 3alpha,7alpha,12alpha-Trihydroxy-5beta-cholestan-26-al (R08759, EC 1.14.15.15). Catalysed by cholestanetriol 26-monooxygenase: 133976298, 133992792, 133993410.
8. 3alpha,7alpha,12alpha-Trihydroxy-5beta-cholestan-26-al <=> 3alpha,7alpha,12alpha-Trihydroxy-5beta-cholestanoate. 3alpha,7alpha,12alpha-Trihydroxy-5beta-cholestan-26-al + Oxygen + 2 H+ + 2 Reduced adrenal ferredoxin <=> 3alpha,7alpha,12alpha-Trihydroxy-5beta-cholestanoate + H2O + 2 Oxidized adrenal ferredoxin (R08761, EC 1.14.15.15). Catalysed by cholestanetriol 26-monooxygenase: 133976298, 133992792, 133993410.
9. 3alpha,7alpha,12alpha-Trihydroxy-5beta-cholestanoate <=> (25R)-3alpha,7alpha,12alpha-Trihydroxy-5beta-cholestan-26-oyl-CoA. Reaction R08733. No gene is listed for this step.
10. (25R)-3alpha,7alpha,12alpha-Trihydroxy-5beta-cholestan-26-oyl-CoA <=> (25S)-3alpha,7alpha,12alpha-Trihydroxy-5beta-cholestan-26-oyl-CoA (R08734, EC 5.1.99.4). Catalysed by alpha-methylacyl-CoA racemase: amacr (133995311).
11. (25S)-3alpha,7alpha,12alpha-Trihydroxy-5beta-cholestan-26-oyl-CoA <=> (24E)-3alpha,7alpha,12alpha-Trihydroxy-5beta-cholest-24-enoyl-CoA. Reaction R08735. No gene is listed for this step.
12. (24E)-3alpha,7alpha,12alpha-Trihydroxy-5beta-cholest-24-enoyl-CoA <=> (24R,25R)-3alpha,7alpha,12alpha,24-Tetrahydroxy-5beta-cholestanoyl-CoA. (24R,25R)-3alpha,7alpha,12alpha,24-Tetrahydroxy-5beta-cholestanoyl-CoA <=> (24E)-3alpha,7alpha,12alpha-Trihydroxy-5beta-cholest-24-enoyl-CoA + H2O (R04813, EC 4.2.1.107). Catalysed by (3R)-3-hydroxyacyl-CoA dehydrogenase / 3a,7a,12a-trihydroxy-5b-cholest-24-enoyl-CoA hydratase / enoyl-CoA hydratase 2: hsd17b4.
13. (24R,25R)-3alpha,7alpha,12alpha,24-Tetrahydroxy-5beta-cholestanoyl-CoA <=> 3alpha,7alpha,12alpha-Trihydroxy-5beta-24-oxocholestanoyl-CoA. (24R,25R)-3alpha,7alpha,12alpha,24-Tetrahydroxy-5beta-cholestanoyl-CoA + NAD+ <=> 3alpha,7alpha,12alpha-Trihydroxy-5beta-24-oxocholestanoyl-CoA + NADH + H+ (R04812, EC 1.1.1.-). Catalysed by (3R)-3-hydroxyacyl-CoA dehydrogenase / 3a,7a,12a-trihydroxy-5b-cholest-24-enoyl-CoA hydratase / enoyl-CoA hydratase 2: hsd17b4.
14. 3alpha,7alpha,12alpha-Trihydroxy-5beta-24-oxocholestanoyl-CoA <=> Choloyl-CoA. Propanoyl-CoA + Choloyl-CoA <=> CoA + 3alpha,7alpha,12alpha-Trihydroxy-5beta-24-oxocholestanoyl-CoA (R03719, EC 2.3.1.176). Catalysed by sterol carrier protein 2: scp2a.
15. Choloyl-CoA <=> Cholic acid. Choloyl-CoA + H2O <=> Cholic acid + CoA (R07296, EC 3.1.2.27). Catalysed by bile acid-CoA:amino acid N-acyltransferase: 134003249; acyl-CoA thioesterase 8: acot8 (133977611).
16. From the product of step 2: 7alpha-Hydroxycholest-4-en-3-one <=> 7alpha-Hydroxy-5beta-cholestan-3-one. 7alpha-Hydroxy-5beta-cholestan-3-one + NADP+ <=> 7alpha-Hydroxycholest-4-en-3-one + NADPH + H+ (R04817, EC 1.3.1.3). Catalysed by 3-oxo-5-beta-steroid 4-dehydrogenase: 133981697, 134004407.
17. 7alpha-Hydroxy-5beta-cholestan-3-one <=> 3alpha,7alpha-Dihydroxy-5beta-cholestane. Reaction R04818 or R04819. No gene is listed for this step.
18. 3alpha,7alpha-Dihydroxy-5beta-cholestane <=> 3alpha,7alpha,26-Trihydroxy-5beta-cholestane. 3alpha,7alpha-Dihydroxy-5beta-cholestane + Oxygen + 2 H+ + 2 Reduced adrenal ferredoxin <=> 3alpha,7alpha,26-Trihydroxy-5beta-cholestane + H2O + 2 Oxidized adrenal ferredoxin (R04806, EC 1.14.15.15). Catalysed by cholestanetriol 26-monooxygenase: 133976298, 133992792, 133993410.
19. 3alpha,7alpha,26-Trihydroxy-5beta-cholestane <=> 3alpha,7alpha-Dihydroxy-5beta-cholestan-26-al (R08758, EC 1.14.15.15). Catalysed by cholestanetriol 26-monooxygenase: 133976298, 133992792, 133993410.
20. 3alpha,7alpha-Dihydroxy-5beta-cholestan-26-al <=> 3alpha,7alpha-Dihydroxy-5beta-cholestanate. 3alpha,7alpha-Dihydroxy-5beta-cholestan-26-al + Oxygen + 2 H+ + 2 Reduced adrenal ferredoxin <=> 3alpha,7alpha-Dihydroxy-5beta-cholestanate + H2O + 2 Oxidized adrenal ferredoxin (R08760, EC 1.14.15.15). Catalysed by cholestanetriol 26-monooxygenase: 133976298, 133992792, 133993410.
21. 3alpha,7alpha-Dihydroxy-5beta-cholestanate <=> (25R)-3alpha,7alpha-Dihydroxy-5beta-cholestanoyl-CoA. Reaction R08738. No gene is listed for this step.
22. (25R)-3alpha,7alpha-Dihydroxy-5beta-cholestanoyl-CoA <=> (25S)-3alpha,7alpha-Dihydroxy-5beta-cholestanoyl-CoA (R08739, EC 5.1.99.4). Catalysed by alpha-methylacyl-CoA racemase: amacr.
23. (25S)-3alpha,7alpha-Dihydroxy-5beta-cholestanoyl-CoA <=> (24E)-3alpha,7alpha-Dihydroxy-5beta-cholest-24-enoyl-CoA. Reaction R08740. No gene is listed for this step.
24. (24E)-3alpha,7alpha-Dihydroxy-5beta-cholest-24-enoyl-CoA <=> (24R,25R)-3alpha,7alpha,24-Trihydroxy-5beta-cholestanoyl-CoA. (24E)-3alpha,7alpha-Dihydroxy-5beta-cholest-24-enoyl-CoA + H2O <=> (24R,25R)-3alpha,7alpha,24-Trihydroxy-5beta-cholestanoyl-CoA (R04809, EC 4.2.1.107). Catalysed by (3R)-3-hydroxyacyl-CoA dehydrogenase / 3a,7a,12a-trihydroxy-5b-cholest-24-enoyl-CoA hydratase / enoyl-CoA hydratase 2: hsd17b4.
25. (24R,25R)-3alpha,7alpha,24-Trihydroxy-5beta-cholestanoyl-CoA <=> 3alpha,7alpha-Dihydroxy-5beta-24-oxocholestanoyl-CoA. (24R,25R)-3alpha,7alpha,24-Trihydroxy-5beta-cholestanoyl-CoA + NAD+ <=> 3alpha,7alpha-Dihydroxy-5beta-24-oxocholestanoyl-CoA + NADH + H+ (R04810, EC 1.1.1.-). Catalysed by (3R)-3-hydroxyacyl-CoA dehydrogenase / 3a,7a,12a-trihydroxy-5b-cholest-24-enoyl-CoA hydratase / enoyl-CoA hydratase 2: hsd17b4.
26. 3alpha,7alpha-Dihydroxy-5beta-24-oxocholestanoyl-CoA <=> Chenodeoxycholoyl-CoA. Propanoyl-CoA + Chenodeoxycholoyl-CoA <=> CoA + 3alpha,7alpha-Dihydroxy-5beta-24-oxocholestanoyl-CoA (R04811, EC 2.3.1.176). Catalysed by sterol carrier protein 2: scp2a.
27. Chenodeoxycholoyl-CoA <=> Chenodeoxycholate. Chenodeoxycholate + CoA <=> Chenodeoxycholoyl-CoA + H2O (R03974, EC 3.1.2.27). Catalysed by bile acid-CoA:amino acid N-acyltransferase: 134003249; acyl-CoA thioesterase 8: acot8.

Reaction sequence 92 (genes listed for only part of it):
1. Dolichyl phosphate <=> N-Acetyl-D-glucosaminyldiphosphodolichol. UDP-N-acetyl-alpha-D-glucosamine + Dolichyl phosphate <=> UMP + N-Acetyl-D-glucosaminyldiphosphodolichol (R05969, EC 2.7.8.15). Catalysed by UDP-N-acetylglucosamine--dolichyl-phosphate N-acetylglucosaminephosphotransferase: dpagt1 (133994502).
2. N-Acetyl-D-glucosaminyldiphosphodolichol <=> N,N'-Chitobiosyldiphosphodolichol. UDP-N-acetyl-D-glucosamine + N-Acetyl-D-glucosaminyldiphosphodolichol <=> UDP + N,N'-Chitobiosyldiphosphodolichol (R05970, EC 2.4.1.141). Catalysed by beta-1,4-N-acetylglucosaminyltransferase: zgc:92907 (133985831), alg13 (133999036); beta-1,4-N-acetylglucosaminyltransferase: alg14 (134002185).
3. N,N'-Chitobiosyldiphosphodolichol <=> (GlcNAc)2 (Man)1 (PP-Dol)1. GDP-D-mannose + N,N'-Chitobiosyldiphosphodolichol <=> GDP + G00003 (R05972, EC 2.4.1.142). Catalysed by beta-1,4-mannosyltransferase: alg1 (133999062).
4. (GlcNAc)2 (Man)1 (PP-Dol)1 <=> (GlcNAc)2 (Man)2 (PP-Dol)1. GDP-D-mannose + G00003 <=> GDP + G00004 (R05973, EC 2.4.1.132). Catalysed by alpha-1,3/alpha-1,6-mannosyltransferase: alg2 (133983174).
5. (GlcNAc)2 (Man)2 (PP-Dol)1 <=> (GlcNAc)2 (Man)3 (PP-Dol)1. GDP-D-mannose + G00004 <=> GDP + G00005 (R06238, EC 2.4.1.257). Catalysed by alpha-1,3/alpha-1,6-mannosyltransferase: alg2.
6. (GlcNAc)2 (Man)3 (PP-Dol)1 <=> (GlcNAc)2 (Man)4 (PP-Dol)1. G00005 + GDP-D-mannose <=> G10526 + GDP (R06127, EC 2.4.1.131). Catalysed by alpha-1,2-mannosyltransferase: alg11 (133976281), 133993436.
7. (GlcNAc)2 (Man)4 (PP-Dol)1 <=> (GlcNAc)2 (Man)5 (PP-Dol)1. G10526 + GDP-D-mannose <=> G00006 + GDP (R06128, EC 2.4.1.131). Catalysed by alpha-1,2-mannosyltransferase: alg11, 133993436.
8. (GlcNAc)2 (Man)5 (PP-Dol)1 <=> (GlcNAc)2 (Man)6 (PP-Dol)1. Dolichyl phosphate D-mannose + G00006 <=> Dolichyl phosphate + G10595 (R06258, EC 2.4.1.258). Catalysed by alpha-1,3-mannosyltransferase: alg3 (133990640).
9. (GlcNAc)2 (Man)6 (PP-Dol)1 <=> (GlcNAc)2 (Man)7 (PP-Dol)1. Reaction R06259. No gene is listed for this step.
10. (GlcNAc)2 (Man)7 (PP-Dol)1 <=> (GlcNAc)2 (Man)8 (PP-Dol)1. Dolichyl phosphate D-mannose + G10596 <=> Dolichyl phosphate + G10597 (R06260, EC 2.4.1.260). Catalysed by alpha-1,6-mannosyltransferase: alg12 (134004315).
11. (GlcNAc)2 (Man)8 (PP-Dol)1 <=> (GlcNAc)2 (Man)9 (PP-Dol)1. Reaction R06261. No gene is listed for this step.
12. From the substrate of step 1: Dolichyl phosphate <=> Dolichyl beta-D-glucosyl phosphate. UDP-glucose + Dolichyl phosphate <=> UDP + Dolichyl beta-D-glucosyl phosphate (R01005, EC 2.4.1.117). Catalysed by dolichyl-phosphate beta-glucosyltransferase: alg5 (133993850).
13. Dolichyl beta-D-glucosyl phosphate + (GlcNAc)2 (Man)9 (PP-Dol)1 <=> (Glc)1 (GlcNAc)2 (Man)9 (PP-Dol)1. Dolichyl D-glucosyl phosphate + G00007 <=> Dolichyl phosphate + G10598 (R06262, EC 2.4.1.267). Catalysed by alpha-1,3-glucosyltransferase: alg6 (133984607).
14. (Glc)1 (GlcNAc)2 (Man)9 (PP-Dol)1 <=> (Glc)2 (GlcNAc)2 (Man)9 (PP-Dol)1. Dolichyl D-glucosyl phosphate + G10598 <=> Dolichyl phosphate + G10599 (R06263, EC 2.4.1.265). Catalysed by alpha-1,3-glucosyltransferase: alg8 (133994102).
15. (Glc)2 (GlcNAc)2 (Man)9 (PP-Dol)1 <=> (Glc)3 (GlcNAc)2 (Man)9 (PP-Dol)1. Dolichyl D-glucosyl phosphate + G10599 <=> Dolichyl phosphate + G00008 (R06264, EC 2.4.1.256). Catalysed by alpha-1,2-glucosyltransferase: alg10 (134004163).

Reaction sequence 93 (genes listed for only part of it):
1. D-Ribulose 1,5-bisphosphate <=> 2-Phosphoglycolate + 3-Phospho-D-glycerate. Reaction R03140. No gene is listed for this step.
2. 2-Phosphoglycolate <=> Glycolate. 2-Phosphoglycolate + H2O <=> Glycolate + Orthophosphate (R01334, EC 3.1.3.18). Catalysed by phosphoglycolate phosphatase: pgp (134003769).
3. Glycolate + Oxygen <=> Glyoxylate + Hydrogen peroxide (R00475, EC 1.1.3.15). Catalysed by (S)-2-hydroxy-acid oxidase: hao2 (133993475), hao1 (133999196).
4. Hydrogen peroxide => Oxygen. 2 Hydrogen peroxide <=> Oxygen + 2 H2O (R00009, EC 1.11.1.6). Catalysed by catalase: cat (133982572).
5. From the product of step 3: Glyoxylate + L-Glutamate <=> 2-Oxoglutarate + Glycine. Glycine + 2-Oxoglutarate <=> Glyoxylate + L-Glutamate (R00372, EC 2.6.1.44). Catalysed by alanine-glyoxylate transaminase / (R)-3-amino-2-methylpropionate-pyruvate transaminase: 133995395, 133995764; alanine-glyoxylate transaminase / serine-glyoxylate transaminase / serine-pyruvate transaminase: agxta (133984669), agxtb (133990341).
Alternative to step 5: Glyoxylate <=> Glycine. L-Alanine + Glyoxylate <=> Pyruvate + Glycine (R00369, EC 2.6.1.44). Catalysed by alanine-glyoxylate transaminase / (R)-3-amino-2-methylpropionate-pyruvate transaminase: 133995395, 133995764; alanine-glyoxylate transaminase / serine-glyoxylate transaminase / serine-pyruvate transaminase: agxta, agxtb.
6. Glycine <=> L-Serine. Reaction R00945 (shmt2, 133987315, shmt1), as in step 1 of reaction sequence 37.
7. L-Serine + Glyoxylate <=> Hydroxypyruvate + Glycine (R00588, EC 2.6.1.45). Catalysed by alanine-glyoxylate transaminase / serine-glyoxylate transaminase / serine-pyruvate transaminase: agxta, agxtb.
8. Hydroxypyruvate <=> D-Glycerate. D-Glycerate + NAD+ <=> Hydroxypyruvate + NADH + H+ (R01388, EC 1.1.1.81). Catalysed by glyoxylate/hydroxypyruvate reductase: grhpra (133985797), grhprb (133990937). Alternatively: D-Glycerate + NADP+ <=> Hydroxypyruvate + NADPH + H+ (R01392, EC 1.1.1.79, 1.1.1.81). Catalysed by glyoxylate/hydroxypyruvate reductase: grhpra, grhprb.
9. D-Glycerate <=> 3-Phospho-D-glycerate. Reaction R01514. No gene is listed for this step.
10. From the product of step 7: Glycine <=> Ammonia. Reaction R01221 (gldc, dldh, amt, 133981858, gcshb), as in step 4 of reaction sequence 53.

Reaction sequence 94 (genes listed for only part of it):
1. GTP <=> Formamidopyrimidine nucleoside triphosphate. Reaction R00428 (gch1, 133985225, gch2), as in step 1 of reaction sequence 29.
2. Formamidopyrimidine nucleoside triphosphate <=> 2,5-Diaminopyrimidine nucleoside triphosphate. Reaction R05046 (gch1, 133985225, gch2), as in step 2 of reaction sequence 29.
3. 2,5-Diaminopyrimidine nucleoside triphosphate <=> 2,5-Diamino-6-(5'-triphosphoryl-3',4'-trihydroxy-2'-oxopentyl)-amino-4-oxopyrimidine. Reaction R05048 (gch1, 133985225, gch2), as in step 3 of reaction sequence 29.
4. 2,5-Diamino-6-(5'-triphosphoryl-3',4'-trihydroxy-2'-oxopentyl)-amino-4-oxopyrimidine <=> 7,8-Dihydroneopterin 3'-triphosphate. Reaction R04639 (gch1, 133985225, gch2), as in step 4 of reaction sequence 29.
5. 7,8-Dihydroneopterin 3'-triphosphate <=> Dihydroneopterin phosphate. Reaction R04638. No gene is listed for this step.

The pathway described above: Metabolic pathways - Scomber scombrus (Atlantic mackerel)
KEGG pathway ssco01100
